Galactose metabolism in Acetobacterium wieringae DSM 1911
Subsystem of EMBL GEMs Acetobacterium wieringae DSM 1911, a genome-scale metabolic model of Acetobacterium wieringae DSM 1911. It holds 3 reactions.
The model file names no subsystems; reactions are grouped by the subsystem or pathway that their identifiers have in BiGG, VMH, KEGG or MetaCyc, so a group may be only a fragment of its pathway.

1. Galactose 1 phosphate uridylyltransferase, EC 2.7.7.64
   Alpha-D-Galactose 1-phosphate + H+ + UTP <-> Diphosphate + UDPgalactose  (cytosol)

2. Beta-glucuronidase (tryptophanyl)
   H2O + Tryptophanyl-beta-D-glucuronide -> D-Glucuronate + H+ + L-Tryptophan  (cytosol)

3. Glucuronosyltransferase (tryptophanyl)
   L-Tryptophan + UDP-D-glucuronate <-> UDP + Tryptophanyl-beta-D-glucuronide  (cytosol)